Miscellaneous in an organism or community that the file does not name
Subsystem of H_sapiens_RECON1 (ankueken/SCC), a genome-scale metabolic model of an organism or community that the file does not name. It holds 35 reactions and 32 genes.

1. Alcohol dehydrogenase (methanol)_k1 (ALCD1_k1), EC 1.1.1.244
   NAD+ [cytosol] + Methanol [cytosol] + Enzyme_GPR_117 -> Enzyme_GPR_117_complex
   Genes: 124_AT1 or 131_AT1 or 130_AT1 or (125_AT1 and 124_AT1) or (125_AT1 and 126_AT1) or 128_AT1 or 127_AT1 or (126_AT1 and 124_AT1) or 125_AT1 or 137872_AT1 or 284273_AT1 or 126_AT1 or 284273_AT2

2. Alcohol dehydrogenase (methanol)_k1 (ALCD1_k1_rev), EC 1.1.1.244
   Enzyme_GPR_117_complex -> NAD+ [cytosol] + Methanol [cytosol] + Enzyme_GPR_117
   Genes: 124_AT1 or 131_AT1 or 130_AT1 or (125_AT1 and 124_AT1) or (125_AT1 and 126_AT1) or 128_AT1 or 127_AT1 or (126_AT1 and 124_AT1) or 125_AT1 or 137872_AT1 or 284273_AT1 or 126_AT1 or 284273_AT2

3. Alcohol dehydrogenase (methanol)_k2 (ALCD1_k2_rev), EC 1.1.1.244
   H+ [cytosol] + NADH [cytosol] + Formaldehyde [cytosol] + Enzyme_GPR_117 -> Enzyme_GPR_117_complex
   Genes: 124_AT1 or 131_AT1 or 130_AT1 or (125_AT1 and 124_AT1) or (125_AT1 and 126_AT1) or 128_AT1 or 127_AT1 or (126_AT1 and 124_AT1) or 125_AT1 or 137872_AT1 or 284273_AT1 or 126_AT1 or 284273_AT2

4. Alcohol dehydrogenase (methanol)_k2 (ALCD1_k2), EC 1.1.1.244
   Enzyme_GPR_117_complex -> H+ [cytosol] + NADH [cytosol] + Formaldehyde [cytosol] + Enzyme_GPR_117
   Genes: 124_AT1 or 131_AT1 or 130_AT1 or (125_AT1 and 124_AT1) or (125_AT1 and 126_AT1) or 128_AT1 or 127_AT1 or (126_AT1 and 124_AT1) or 125_AT1 or 137872_AT1 or 284273_AT1 or 126_AT1 or 284273_AT2

5. Peroxidase (multiple substrates) (PRDX_k1), EC 1.11.1.21, 1.11.1.6, 1.11.1.7
   Hydrogen peroxide [cytosol] + Methanol [cytosol] + Enzyme_GPR_737 -> Enzyme_GPR_737_complex
   Genes: 8288_AT1

6. PRDX_k1 (PRDX_k1_rev), EC 1.11.1.21, 1.11.1.6, 1.11.1.7
   Enzyme_GPR_737_complex -> Hydrogen peroxide [cytosol] + Methanol [cytosol] + Enzyme_GPR_737
   Genes: 8288_AT1

7. Peroxidase (multiple substrates) (PRDX_k2), EC 1.11.1.21, 1.11.1.6, 1.11.1.7
   Enzyme_GPR_737_complex -> 2 H2O [cytosol] + Formaldehyde [cytosol] + Enzyme_GPR_737
   Genes: 8288_AT1

8. Catalase A  peroxisomal_k1 (CATp_k1), EC 1.11.1.21, 1.11.1.6
   2 Hydrogen peroxide [compartment x] + Enzyme_GPR_747 -> Enzyme_GPR_747_complex
   Genes: 847_AT1

9. Catalase A  peroxisomal_k1 (CATp_k1_rev), EC 1.11.1.21, 1.11.1.6
   Enzyme_GPR_747_complex -> 2 Hydrogen peroxide [compartment x] + Enzyme_GPR_747
   Genes: 847_AT1

10. Catalase A  peroxisomal_k2 (CATp_k2), EC 1.11.1.21, 1.11.1.6
   Enzyme_GPR_747_complex -> O2 [compartment x] + 2 H2O [compartment x] + Enzyme_GPR_747
   Genes: 847_AT1

11. Carboxylic acid dissociation (H2CO3D_k1)
   H2O [cytosol] + CO2 [cytosol] + Enzyme_GPR_714 -> Enzyme_GPR_714_complex
   Genes: 761_AT1 or 771_AT1 or 377677_AT1 or 762_AT1 or 766_AT2 or 23632_AT1 or 766_AT1 or 771_AT2 or 759_AT1 or 768_AT1 or 760_AT1

12. H2CO3D_k1 (H2CO3D_k1_rev)
   Enzyme_GPR_714_complex -> H2O [cytosol] + CO2 [cytosol] + Enzyme_GPR_714
   Genes: 761_AT1 or 771_AT1 or 377677_AT1 or 762_AT1 or 766_AT2 or 23632_AT1 or 766_AT1 or 771_AT2 or 759_AT1 or 768_AT1 or 760_AT1

13. H2CO3D_k2 (H2CO3D_k2_rev)
   Carbonic acid [cytosol] + Enzyme_GPR_714 -> Enzyme_GPR_714_complex
   Genes: 761_AT1 or 771_AT1 or 377677_AT1 or 762_AT1 or 766_AT2 or 23632_AT1 or 766_AT1 or 771_AT2 or 759_AT1 or 768_AT1 or 760_AT1

14. Carboxylic acid dissociation (H2CO3D_k2)
   Enzyme_GPR_714_complex -> Carbonic acid [cytosol] + Enzyme_GPR_714
   Genes: 761_AT1 or 771_AT1 or 377677_AT1 or 762_AT1 or 766_AT2 or 23632_AT1 or 766_AT1 or 771_AT2 or 759_AT1 or 768_AT1 or 760_AT1

15. H2CO3D2_k2 (H2CO3D2_k2_rev)
   Carbonic acid [cytosol] + Enzyme_GPR_1434 -> Enzyme_GPR_1434_complex
   Genes: Empty_grRule_660

16. H2CO3D2_k1 (H2CO3D2_k1_rev)
   Enzyme_GPR_1434_complex -> H+ [cytosol] + Bicarbonate [cytosol] + Enzyme_GPR_1434
   Genes: Empty_grRule_660

17. Carboxylic acid dissociation (H2CO3D2_k1)
   H+ [cytosol] + Bicarbonate [cytosol] + Enzyme_GPR_1434 -> Enzyme_GPR_1434_complex
   Genes: Empty_grRule_660

18. Carboxylic acid dissociation (H2CO3D2_k2)
   Enzyme_GPR_1434_complex -> Carbonic acid [cytosol] + Enzyme_GPR_1434
   Genes: Empty_grRule_660

19. Carboxylic acid dissociation, mitochondrial (H2CO3D2m_k1)
   H+ [mitochondrion] + Bicarbonate [mitochondrion] + Enzyme_GPR_1435 -> Enzyme_GPR_1435_complex
   Genes: Empty_grRule_661

20. H2CO3D2m_k1 (H2CO3D2m_k1_rev)
   Enzyme_GPR_1435_complex -> H+ [mitochondrion] + Bicarbonate [mitochondrion] + Enzyme_GPR_1435
   Genes: Empty_grRule_661

21. H2CO3D2m_k2 (H2CO3D2m_k2_rev)
   Carbonic acid [mitochondrion] + Enzyme_GPR_1435 -> Enzyme_GPR_1435_complex
   Genes: Empty_grRule_661

22. Carboxylic acid dissociation, mitochondrial (H2CO3D2m_k2)
   Enzyme_GPR_1435_complex -> Carbonic acid [mitochondrion] + Enzyme_GPR_1435
   Genes: Empty_grRule_661

23. H2CO3Dm_k2 (H2CO3Dm_k2_rev)
   Carbonic acid [mitochondrion] + Enzyme_GPR_715 -> Enzyme_GPR_715_complex
   Genes: 763_AT1 or 11238_AT1

24. H2CO3Dm_k1 (H2CO3Dm_k1_rev)
   Enzyme_GPR_715_complex -> H2O [mitochondrion] + CO2 [mitochondrion] + Enzyme_GPR_715
   Genes: 763_AT1 or 11238_AT1

25. Carboxylic acid dissociation (H2CO3Dm_k1)
   H2O [mitochondrion] + CO2 [mitochondrion] + Enzyme_GPR_715 -> Enzyme_GPR_715_complex
   Genes: 763_AT1 or 11238_AT1

26. Carboxylic acid dissociation (H2CO3Dm_k2)
   Enzyme_GPR_715_complex -> Carbonic acid [mitochondrion] + Enzyme_GPR_715
   Genes: 763_AT1 or 11238_AT1

27. Inorganic diphosphatase, endoplasmic reticulum (PPAer_k1), EC 3.6.1.1
   H2O [endoplasmic reticulum] + Diphosphate [endoplasmic reticulum] + Enzyme_GPR_268 -> Enzyme_GPR_268_complex
   Genes: 2538_AT1 or 92579_AT1 or 57818_AT1

28. PPAer_k1 (PPAer_k1_rev), EC 3.6.1.1
   Enzyme_GPR_268_complex -> H2O [endoplasmic reticulum] + Diphosphate [endoplasmic reticulum] + Enzyme_GPR_268
   Genes: 2538_AT1 or 92579_AT1 or 57818_AT1

29. Inorganic diphosphatase, endoplasmic reticulum (PPAer_k2), EC 3.6.1.1
   Enzyme_GPR_268_complex -> H+ [endoplasmic reticulum] + 2 Phosphate [endoplasmic reticulum] + Enzyme_GPR_268
   Genes: 2538_AT1 or 92579_AT1 or 57818_AT1

30. Inorganic diphosphatase, nuclear (PPAn_k1), EC 3.6.1.1
   H2O [nucleus] + Diphosphate [nucleus] + Enzyme_GPR_1616 -> Enzyme_GPR_1616_complex
   Genes: Empty_grRule_824

31. PPAn_k1 (PPAn_k1_rev), EC 3.6.1.1
   Enzyme_GPR_1616_complex -> H2O [nucleus] + Diphosphate [nucleus] + Enzyme_GPR_1616
   Genes: Empty_grRule_824

32. Inorganic diphosphatase, nuclear (PPAn_k2), EC 3.6.1.1
   Enzyme_GPR_1616_complex -> H+ [nucleus] + 2 Phosphate [nucleus] + Enzyme_GPR_1616
   Genes: Empty_grRule_824

33. Peroxidase (multiple substrates) (PRDXl_k1), EC 1.11.1.21, 1.11.1.6, 1.11.1.7
   Hydrogen peroxide [compartment l] + Methanol [compartment l] + Enzyme_GPR_438 -> Enzyme_GPR_438_complex
   Genes: 4353_AT1

34. PRDXl_k1 (PRDXl_k1_rev), EC 1.11.1.21, 1.11.1.6, 1.11.1.7
   Enzyme_GPR_438_complex -> Hydrogen peroxide [compartment l] + Methanol [compartment l] + Enzyme_GPR_438
   Genes: 4353_AT1

35. Peroxidase (multiple substrates) (PRDXl_k2), EC 1.11.1.21, 1.11.1.6, 1.11.1.7
   Enzyme_GPR_438_complex -> 2 H2O [compartment l] + Formaldehyde [compartment l] + Enzyme_GPR_438
   Genes: 4353_AT1

Genes: 124_AT1, 131_AT1, 130_AT1, 125_AT1, 126_AT1, 128_AT1, 127_AT1, 137872_AT1, 284273_AT1, 284273_AT2, 847_AT1, 761_AT1, 771_AT1, 377677_AT1, 762_AT1, 766_AT2, 23632_AT1, 766_AT1, 771_AT2, 759_AT1, 768_AT1, 760_AT1, Empty_grRule_660, Empty_grRule_661, 763_AT1, 11238_AT1, 2538_AT1, 92579_AT1, 57818_AT1, Empty_grRule_824, 8288_AT1, 4353_AT1